One subsystem of SRR9222181.asm1 (Gibbons-Lab/2021_microbiome_course_data), a genome-scale metabolic model of an organism or community that the file does not name: 3 reactions and 3 genes.
The model file names no subsystems; reactions are grouped by the subsystem or pathway that their identifiers have in BiGG, VMH, KEGG or MetaCyc, so a group may be only a fragment of its pathway.

1. Cellulose synthase  UDP forming
   H2O [cytosol] + 4 UDPglucose [cytosol] => Cellulose (n=4 repeating units) [periplasm] + 4 H+ [cytosol] + 4 UDP [cytosol]
   Genes: k141_643_61 and k141_643_62

2. Endo 1 4 D glucanase cellolose
   Cellulose (n=4 repeating units) + H2O => 2 Cellobiose  (periplasm)
   Genes: k141_643_60

3. Beta glucosidase  periplasmic
   Cellobiose + H2O => 2 D-Glucose  (periplasm)

Subsystem: Cell Envelope Biosynthesis, Cellulose Metabolism